Pentose and glucuronate interconversions in Pseudomonas rhizosphaerae
Subsystem of KBase model GCF_000761155.1, a genome-scale metabolic model of Pseudomonas rhizosphaerae. It holds 5 reactions and 6 genes.
The model file names no subsystems; reactions are grouped by the subsystem or pathway that their identifiers have in BiGG, VMH, KEGG or MetaCyc, so a group may be only a fragment of its pathway.

reaction | equation | compartment | EC | gene rule | PMID
rxn01199_c0: ATP:D-xylulose 5-phosphotransferase | ATP + D-Lyxulose <-> ADP + H+ + D-Xylulose5-phosphate | cytosol | 2.7.1.17 | LT40_RS09405 | -
rxn00213_c0: UTP:alpha-D-glucose-1-phosphate uridylyltransferase | UTP + Glucose-1-phosphate <-> PPi + UDP-glucose | cytosol | 2.7.7.9 | LT40_RS09375 | -
rxn00196_c0: 2,5-dioxopentanoate:NADP+ 5-oxidoreductase | H2O + NADP + 2,5-Dioxopentanoate -> NADPH + 2-Oxoglutarate + 2 H+ | cytosol | 1.2.1.26, 1.2.1.3 | LT40_RS11710 and LT40_RS13145 | -
rxn01122_c0: D-altronate hydro-lyase (2-dehydro-3-deoxy-D-gluconate-forming) | D-Altronate -> H2O + 2-keto-3-deoxygluconate | cytosol | 4.2.1.7 | LT40_RS11705 | -
rxn01291_c0: L-Arabitol:NADP+ 1-oxidoreductase | NADP + L-Lyxitol <-> NADPH + H+ + L-Arabinose | cytosol | 1.1.1.21 | LT40_RS10740 | -